Cardiolipin Biosynthesis CL(11:0/i-18:0/i-18:0/21:0) (SMP0263043)

Organism: Mus musculus
Category: Metabolite Pathway / Metabolic

Description
Cardiolipin (CL) is an important component of the inner mitochondrial membrane where it constitutes about 20% of the total lipid composition. It is essential for the optimal function of numerous enzymes that are involved in mitochondrial energy metabolism (Wikipedia). Cardiolipin biosynthesis occurs mainly in the mitochondria, but there also exists an alternative synthesis route for CDP-diacylglycerol that takes place in the endoplasmic reticulum. This second route may supplement this pathway. All membrane-localized enzymes are coloured dark green in the image. First, dihydroxyacetone phosphate (or glycerone phosphate) from glycolysis is used by the cytosolic enzyme glycerol-3-phosphate dehydrogenase [NAD(+)] to synthesize sn-glycerol 3-phosphate. Second, the mitochondrial outer membrane enzyme glycerol-3-phosphate acyltransferase esterifies an acyl-group to the sn-1 position of sn-glycerol 3-phosphate to form 1-acyl-sn-glycerol 3-phosphate (lysophosphatidic acid or LPA). Third, the enzyme 1-acyl-sn-glycerol-3-phosphate acyltransferase converts LPA into phosphatidic acid (PA or 1,2-diacyl-sn-glycerol 3-phosphate) by esterifying an acyl-group to the sn-2 position of the glycerol backbone. PA is then transferred to the inner mitochondrial membrane to continue cardiolipin synthesis. Fourth, magnesium-dependent phosphatidate cytidylyltransferase catalyzes the conversion of PA into CDP-diacylglycerol. Fifth, CDP-diacylglycerol--glycerol-3-phosphate 3-phosphatidyltransferase synthesizes phosphatidylglycerophosphate (PGP). Sixth, phosphatidylglycerophosphatase and protein-tyrosine phosphatase dephosphorylates PGP to form phosphatidylglycerol (PG). Last, cardiolipin synthase catalyzes the synthesis of cardiolipin by transferring a phosphatidyl group from a second CDP-diacylglycerol to PG. It requires a divalent metal cation cofactor.

References
PMID 3027100, PMID 3755721, PMID 3015943, PMID 1721057, PMID 16682971, PMID 16141072